Lysine degradation in Rhizobium sp. (strain NGR234)
Subsystem of Path2Models BMID000000141777, a genome-scale metabolic model of Rhizobium sp. (strain NGR234). It holds 15 reactions and 35 genes.
The model assigns no subsystems; reactions are grouped by the KEGG pathway of their KEGG reaction, so a group may be only a fragment of its pathway. Arrows are two-way because the pipeline did not curate directions.

reaction | equation | compartment | EC | gene rule | PMID
(S)-3-Hydroxybutanoyl-CoA hydro-lyase | H2O + crotonoyl-CoA(4-) <=> (S)-3-hydroxybutanoyl-CoA(4-) | intracellular | 4.2.1.-, 4.2.1.116, 4.2.1.17, 4.2.1.55 | NGR_b20860 or NGR_c01670 or NGR_c37150 or MetaCyc_GBYN_4859_MONOMER or MetaCyc_GBYN_490_MONOMER or MetaCyc_GBYN_1023_MONOMER or MetaCyc_GBYN_2601_MONOMER or MetaCyc_GBYN_2602_MONOMER or MetaCyc_GBYN_2606_MONOMER or MetaCyc_GBYN_3287_MONOMER or MetaCyc_GBYN_3699_MONOMER | -
(S)-3-Hydroxybutanoyl-CoA:NAD+ oxidoreductase | H(+) + NADH(2-) + acetoacetyl-CoA(4-) <=> (S)-3-hydroxybutanoyl-CoA(4-) + NAD(+) | intracellular | 1.1.1.157, 1.1.1.211, 1.1.1.35 | NGR_c01670 or NGR_c26080 or NGR_c26920 | -
4-Trimethylammoniobutanal:NAD+ 1-oxidoreductase | H2O + NAD(+) + 4-trimethylammoniobutanal <=> 2 H(+) + NADH(2-) + 4-(trimethylammonio)butanoate | intracellular | 1.2.1.3, 1.2.1.47 | NGR_b06360 or NGR_b06430 or NGR_b06980 or NGR_b12880 or NGR_b17020 or NGR_c23150 or NGR_c24110 or NGR_c25410 or NGR_c32950 | -
Butanoyl-CoA:(acceptor) 2,3-oxidoreductase | H(+) + NADH(2-) + crotonoyl-CoA(4-) <=> butanoyl-CoA + NAD(+) | intracellular | 1.3.1.44, 1.3.8.1, 1.3.99.2 | NGR_c21590 | -
L-erythro-3,5-diaminohexanoate:NAD+ oxidoreductase (deaminating) | H(+) + NADH(2-) + NH4(+) + (5S)-5-amino-3-oxohexanoic acid zwitterion <=> (3S,5S)-3,5-diammoniohexanoate + H2O + NAD(+) | intracellular | 1.4.1.11, 1.4.1.- | - | -
(3S)-3,6-Diaminohexanoate 5,6-aminomutase | (3S)-3,6-diammoniohexanoate <=> (3S,5S)-3,5-diammoniohexanoate | intracellular | 5.4.3.3 | - | -
Acetyl-CoA:acetyl-CoA C-acetyltransferase | CoA + acetoacetyl-CoA(4-) <=> 2 acetyl-CoA(4-) | intracellular | 2.3.1.16, 2.3.1.9 | NGR_c01680 or NGR_c05020 or NGR_c29930 or NGR_c32720 | -
2-Oxoadipate:lipoamde 2-oxidoreductase(decarboxylating and acceptor-succinylating) | 2 H(+) + 2-oxoadipate(2-) + Enzyme N6-(lipoyl)lysine <=> CO(2) + [Dihydrolipoyllysine-residue succinyltransferase] S-glutaryldihydrolipoyllysine | intracellular | 1.2.4.2 | NGR_c31270 | -
Glutaryl-CoA:dihydrolipoamide S-succinyltransferase | dihydrolipoylprotein + glutaryl-CoA(5-) <=> CoA + [Dihydrolipoyllysine-residue succinyltransferase] S-glutaryldihydrolipoyllysine | intracellular | 2.3.1.61 | NGR_b11440 or NGR_c31260 | -
Glutaryl-CoA:(acceptor) 2,3-oxidoreductase (decarboxylating) | CO(2) + crotonoyl-CoA(4-) + a reduced electron-transfer flavoprotein <=> Electron-transferring flavoprotein + glutaryl-CoA(5-) | intracellular | 1.3.8.6, 1.3.99.7 | NGR_b13350 | -
L-lysine carboxy-lyase (cadaverine-forming) | H(+) + L-lysinium(1+) <=> CO(2) + cadaverine | intracellular | 4.1.1.18 | MetaCyc_GBYN_69_MONOMER | -
L-Lysine 2,3-aminomutase | L-lysinium(1+) <=> (3S)-3,6-diammoniohexanoate | intracellular | 5.4.3.2 | NGR_c36130 or MetaCyc_GBYN_3597_MONOMER | -
L-3-Aminobutyryl-CoA ammonia-lyase | NH4(+) + crotonoyl-CoA(4-) <=> L-3-aminobutanoyl-CoA(3-) | intracellular | 4.3.1.14 | - | -
lysine racemase | L-lysinium(1+) <=> D-lysinium(1+) | intracellular | 5.1.1.5, 5.1.1.9 | - | -
D-Lysine:2-oxocarboxylate aminotransferase | a 2-oxocarboxylate + D-lysinium(1+) <=> a D-amino acid + 6-amino-2-oxohexanoic acid zwitterion | intracellular | 2.6.1.21 | NGR_c13000 | -